One subsystem of SRR9275023.asm1 (Gibbons-Lab/2021_microbiome_course_data), a genome-scale metabolic model of an organism or community that the file does not name: 11 reactions and 1 gene.
The model file names no subsystems; reactions are grouped by the subsystem or pathway that their identifiers have in BiGG, VMH, KEGG or MetaCyc, so a group may be only a fragment of its pathway.

- Betaine aldehyde + H2O + NADP+ → Glycine betaine + 2 H+ + NADPH in the cytosol. Betaine-aldehyde dehydrogenase (EC 1.2.1.8), no gene assigned.
- Choline sulfate + H2O → Choline + H+ + Sulfate in the cytosol. CHOLINE-SULFATASE-RXN (EC 3.1.6.6), no gene assigned.
- Creatine cytosol + H2O → Sarcosine + Urea in the cytosol. Creatinase, no gene assigned.
- O2 + Sarcosine + 5,6,7,8-Tetrahydrofolate → Glycine + Hydrogen peroxide + 5,10-Methylenetetrahydrofolate in the cytosol. Sarcosine oxidase  tetrahydrofolate dependent, no gene assigned.
- L-Carnitine + NAD+ → 3 dehydrocarnitine + H+ + NADH in the cytosol. Carnitine 3 dehydrogenase, no gene assigned.
- 3 dehydrocarnitine + Succinyl-CoA → 3 dehydrocarnitine coenzyme A + Succinate in the cytosol. 3 oxoacid CoA transferase  Succinyl CoA dehydrocarnitine, no gene assigned.
- CoA + 3 dehydrocarnitine coenzyme A ⇌ Acetyl-CoA + Glycine betaine coenzyme A in the cytosol. Glycine betaine CoA C acetyltransferase, no gene assigned.
- Glycine betaine coenzyme A + H2O → CoA + Glycine betaine + H+ in the cytosol. Glycine betaine CoA thioesterase, no gene assigned.
- Creatinine + H2O + H+ → N Methylhydantoin + Ammonium in the cytosol. Creatinine iminohydrolase, encoded by k141_57_70.
- ATP + 2 H2O + N Methylhydantoin → N Carbamoylsarcosine + ADP + 2 H+ + Phosphate in the cytosol. N methylhydantoinase  ATP hydrolysing, no gene assigned.
- N Carbamoylsarcosine + H2O + 2 H+ → CO2 + Ammonium + Sarcosine in the cytosol. N carbamoylsarcosine amidohydrolase, no gene assigned.

Subsystem: Alternate Carbon and Nitrogen source, Amines and Polyamines Metabolism